28080.85 (emmamglass/Bacterial_Pathogens_GENRE_Database): Chlorocyclohexane and chlorobenzene degradation
Organism: Campylobacter upsaliensis
5 reactions and 2 genes.
The model file names no subsystems; reactions are grouped by the subsystem or pathway that their identifiers have in BiGG, VMH, KEGG or MetaCyc, so a group may be only a fragment of its pathway.
The model names genes by KEGG entries, such as lgl:AO203_08880. These are probably homologs, not this organism's own genes.

1. 4-carboxymethylenebut-2-en-4-olide lactonohydrolase, EC 3.1.1.45
   trans-4-Carboxymethylenebut-2-en-4-olide + H2O <-> Maleylacetate + H+  (cytosol)
   Genes: lgl:AO203_08880 or xba:C7S18_18470

2. 4-Carboxymethylenebut-2-en-4-olide lactonohydrolase, EC 3.1.1.45
   4-Carboxymethylenebut-2-en-4-olide + H2O <-> H+ + Maleylacetate  (cytosol)
   Genes: lgl:AO203_08880 or xba:C7S18_18470

3. 4-carboxymethylenebut-2-en-4-olide lactonohydrolase, EC 3.1.1.45
   2,5-Dichloro-carboxymethylenebut-2-en-4-olide + H2O -> 2,5-Dichloro-4-oxohex-2-enedioate + H+  (cytosol)
   Genes: lgl:AO203_08880 or xba:C7S18_18470

4. 2,3,5-trichlorodienelactone lactonohydrolase, EC 3.1.1.45
   2,3,5-Trichlorodienelactone + H2O -> 2,3,5-Trichloromaleylacetate + H+  (cytosol)
   Genes: lgl:AO203_08880 or xba:C7S18_18470

5. Protoanemonin lactonohydrolase, EC 3.1.1.45
   Protoanemonin + H2O <-> cis-Acetylacrylate + H+  (cytosol)
   Genes: lgl:AO203_08880 or xba:C7S18_18470

Genes: lgl:AO203_08880, xba:C7S18_18470